EMBL GEMs Capnocytophaga ochracea DSM 7271, a genome-scale metabolic model of Capnocytophaga ochracea DSM 7271: subsystems with one or two reactions
The model file names no subsystems; reactions are grouped by the subsystem or pathway that their identifiers have in BiGG, VMH, KEGG or MetaCyc, so a group may be only a fragment of its pathway.

1. 2 succinyl 6 hydroxy 2 4 cyclohexadiene 1 carboxylate synthase, EC 2.2.1.9, 2.5.1.64, 4.1.1.71
   2-Oxoglutarate + H+ + Isochorismate -> 2-Succinyl-6-hydroxy-2,4-cyclohexadiene-1-carboxylate + CO2 + Pyruvate  (cytosol)
   Genes: menD [WP_015783019_1]
Subsystem: Ubiquinone and other terpenoid-quinone biosynthesis

1. 4-Aminobutyraldehyde:NAD+ oxidoreductase, EC 1.2.1.3
   4-Aminobutanal + H2O + NADP+ -> 4-Aminobutanoate + 2 H+ + NADPH  (cytosol)
Subsystem: Urea cycle and metabolism of amino groups

1. Phosphoacetylglucosamine mutase, EC 5.4.2.3
   N-Acetyl-D-glucosamine 6-phosphate <-> N-Acetyl-D-glucosamine 1-phosphate  (cytosol)
Subsystem: Aminosugars metabolism

1. Adenylate kinase (d form)
   DAMP + DATP <-> 2 DADP  (cytosol)
   Genes: COCH_RS11290 [WP_015781795_1]
2. Sulfate adenylyltransferase, EC 2.7.7.4
   ATP + H+ + Sulfate -> Adenosine 5'-phosphosulfate + Diphosphate  (cytosol)
   Genes: cysD [WP_002674358_1] and COCH_RS07480 [WP_009751621_1]
Subsystem: Nucleotides

1. Phosphoribosylaminoimidazole carboxylase, EC 4.1.1.21
   5-amino-1-(5-phospho-D-ribosyl)imidazole + CO2 <-> 5-amino-1-(5-phospho-D-ribosyl)imidazole-4-carboxylate + H+  (cytosol)
   Genes: purE [WP_002671807_1] and COCH_RS02630 [WP_015781813_1]
Subsystem: IMP Biosynthesis

1. Pyruvate dehydrogenase (dihydrolipoamide dehydrogenase) reversible, EC 1.8.1.4
   NAD+ + Dihydrolipoamide -> H+ + NADH + Lipoamide  (cytosol)
   Genes: lpdA [WP_009417852_1] or lpdA [WP_015783130_1]
2. Oxoglutarate dehydrogenase (lipoamide), EC 1.2.4.2
   2-Oxoglutarate + H+ + Lipoamide <-> CO2 + S Succinyldihydrolipoamide  (cytosol)
   Genes: COCH_RS08745 [WP_015782789_1]
Subsystem: TCA cycle

1. L-alanine dehydrogenase, EC 1.4.1.1
   L-Alanine + H2O + NAD+ -> H+ + NADH + Ammonium + Pyruvate  (cytosol)
   Genes: COCH_RS09805 [WP_015782952_1]
Subsystem: Amino Acid Metabolism

1. Amylose hydrolysis by alpha-1,4-amylase
   199 H2O + Amylose (n=300 repeat units, alpha-1,4-glc) -> 100 D-Glucose + 100 Maltose  (extracellular space)
   Genes: COCH_RS01825 [WP_015781686_1]
Subsystem: Starch metabolism

1. Adenosine 5'-phosphosulfate reductase;, EC 1.8.4.10
   Adenosine 5'-phosphosulfate + Reduced thioredoxin -> AMP + 2 H+ + Sulfite + Oxidized thioredoxin  (cytosol)
   Genes: COCH_RS06160 [WP_015782389_1]
2. Thiosulfate Reductase, EC 2.8.1.3
   2 Reduced glutathione + Thiosulfate <-> Oxidized glutathione + Hydrogen sulfide + Sulfite  (cytosol)
Subsystem: Sulfur metabolism

1. Arabinose reductase, EC 1.1.1.2, 1.1.1.21
   L-Arabinose + H+ + NADPH <-> NADP+ + L Arabinitol  (cytosol)
   Genes: COCH_RS06510 [WP_015782450_1]
2. B phosphoglucomutase, EC 5.4.2.6
   Beta D glucose 6 phosphate <-> Beta D Glucose 1 phosphate  (cytosol)
   Genes: pgmB [WP_009418959_1]
Subsystem: Carbohydrates and related molecules

1. L-arginine transport via ABC system, EC 3.6.3.21
   ATP [cytosol] + H2O [cytosol] + L-Arginine [extracellular space] -> ADP [cytosol] + L-Arginine [cytosol] + H+ [cytosol] + Phosphate [cytosol]
Subsystem: ATP-driven transport

1. CHOLINE-SULFATASE-RXN, EC 3.1.6.6
   H2O + Choline sulfate -> Choline + H+ + Sulfate  (cytosol)
   Genes: COCH_RS06655 [WP_015782474_1]
Subsystem: Alternate Carbon and Nitrogen source, Amines and Polyamines Metabolism

1. Menauinol oxidase  72 protons
   4 H+ [cytosol] + 0.5 O2 [cytosol] + Menaquinol 7 [cytosol] -> H2O [cytosol] + 4 H+ [extracellular space] + Menaquinone 7 [cytosol]
2. NADH dehydrogenase  Menaquinone 7  no proton
   H+ + NADH + Menaquinone 7 -> NAD+ + Menaquinol 7  (cytosol)
   Genes: COCH_RS09075 [WP_015782845_1]
Subsystem: Membrane bioenergetics

1. Deoxyadenosine kinase, EC 2.7.1.76
   ATP + Deoxyadenosine -> ADP + DAMP + H+  (cytosol)
   Genes: COCH_RS08205 [WP_002671237_1]
2. Deoxyguanosine kinase, EC 2.7.1.113, 2.7.1.145, 2.7.1.74
   ATP + Deoxyguanosine -> ADP + DGMP + H+  (cytosol)
   Genes: folK [WP_002671149_1]
Subsystem: Purine metabolism

1. DHORD3, EC 1.3.3.1
   (S)-Dihydroorotate + Menaquinone 6 <-> Orotate + Menaquinol 6  (cytosol)
Subsystem: UTP/CTP de novo Synthesis

1. Fumarate reductase / succinate dehydrogenase (irreversible) (periplasmic, membrane potential dissipating)
   Menaquinone 8 [cytosol] + Succinate [cytosol] + 2 H+ [periplasm] -> Fumarate [cytosol] + 2 H+ [cytosol] + Menaquinol 8 [cytosol]
   Genes: COCH_RS01225 [WP_002673219_1] and COCH_RS01230 [WP_009418022_1] and COCH_RS01235 [WP_012797004_1]
Subsystem: Central Metabolism

1. Glucan hydrolysis by beta-1,4- and beta-1,3 glucosidase
   3 H2O + Beta-1,3/1,4-glucan (Barley, n=4, Glc beta1->3,4 Glc) -> 4 D-Glucose  (cytosol)
   Genes: COCH_RS05680 [WP_015782325_1] or WP_041546897.1
2. Glucan hydrolysis by beta-1,4- and beta-1,3 glucosidase
   5 H2O + Beta-1,3/1,4-glucan (Barley, n=6, Glc beta1->3,4 Glc) -> 6 D-Glucose  (cytosol)
   Genes: COCH_RS05680 [WP_015782325_1] or WP_041546897.1
Subsystem: Glucan Metabolism

1. 4-aminobutyrate/glutamate antiport
   4-Aminobutanoate [cytosol] + L-Glutamate [extracellular space] <-> L-Glutamate [cytosol] + 4-Aminobutanoate [extracellular space]
Subsystem: Putative Transporters

1. Glycogen hydrolysis by samylases
   1124 H2O + Glycogen (n=1500 repeat units) (glc alpha 1,4/6 glc) -> 750 D-Glucose + 375 Maltose  (extracellular space)
   Genes: COCH_RS01825 [WP_015781686_1]
Subsystem: Glycogen Metabolism

1. Glutathione peridoxase, EC 1.11.1.9
   2 Reduced glutathione + Hydrogen peroxide -> Oxidized glutathione + 2 H2O  (cytosol)
   Genes: COCH_RS01215 [WP_041546613_1]
Subsystem: Glutathione metabolism

1. HCO3 equilibration reaction, EC 4.2.1.1
   CO2 + H2O <-> H+ + Bicarbonate  (cytosol)
   Genes: COCH_RS05715 [WP_015782331_1] (can also be spontaneous)
Subsystem: Butanoate metabolism

1. Imidazolonepropionase, EC 3.5.2, 3.5.2.7
   H2O + 4-Imidazolone-5-propanoate -> N-Formimidoyl-L-glutamate  (cytosol)
2. Tryptophanase  L cysteine, EC 4.4.1.1, 4.4.1.28, 4.4.1.8
   L-Cysteine + H2O -> H+ + Hydrogen sulfide + Ammonium + Pyruvate  (cytosol)
   Genes: COCH_RS08490 [WP_015782746_1]
Subsystem: Amino acids and related molecules

1. Laminaribiase
   H2O + Laminaribiose -> 2 D-Glucose  (cytosol)
   Genes: WP_041546897.1
2. Laminarinase (extracellular)
   14 H2O + Laminarin (n=30 repeat units, beta -1,3 glc) -> 15 Laminaribiose  (extracellular space)
   Genes: COCH_RS05680 [WP_015782325_1]
Subsystem: Laminarine Metabolism

1. NADPHQR
   H+ + NADPH + Menaquinone 6 -> NADP+ + Menaquinol 6  (cytosol)
   Genes: COCH_RS06525 [WP_015782452_1]
Subsystem: Respiratory chain

1. NAPRTase, EC 2.4.2.11
   H+ + Nicotinate + 5-Phospho-alpha-D-ribose 1-diphosphate -> Nicotinate D-ribonucleotide + Diphosphate  (cytosol)
   Genes: pncB [WP_002673512_1]
Subsystem: Nicotinate and nicotinamide metabolism

1. Ammomnium proton dissociation
   H+ + Ammonia <-> Ammonium  (cytosol)
   Genes: none (spontaneous)
Subsystem: Other

1. Nucleoside-triphosphatase (ATP), EC 3.6.4.9
   ATP + H2O -> ADP + H+ + Phosphate  (cytosol)
   Genes: dnaK [WP_009418367_1] or rsgA [WP_015781680_1] or ftsH [WP_015782726_1]
2. ATP maintenance requirement, EC 3.6.1.15, 3.6.1.3, 3.6.1.5
   ATP + H2O -> ADP + H+ + Phosphate  (cytosol)
   Genes: none (spontaneous)
Subsystem: Biomass and maintenance functions

1. NTRARz
   Nitrate + Reduced thioredoxin -> H2O + Nitrite + Oxidized thioredoxin  (cytosol)
   Genes: COCH_RS03905 [WP_002674187_1]
Subsystem: Nitrite metabolism

1. PABB, EC 2.6.1.85
   Chorismate + Ammonium -> 4-amino-4-deoxychorismate + H2O  (cytosol)
Subsystem: Folate biosynthesis

1. Phenylacetic acid transport via outer membrane porin
   Phenylacetic acid [extracellular space] <-> Phenylacetic acid [periplasm]
   Genes: COCH_RS08735 [WP_015782788_1]
Subsystem: Aromatic Acid Breakdown

1. Pyruvate dehydrogenase (lipoamide), EC 1.2.4.1
   H+ + Pyruvate + Lipoamide -> CO2 + S-Acetyldihydrolipoamide  (cytosol)
   Genes: lpdA [WP_009417852_1]
2. Pyruvate dehydrogenase (dihydrolipoamide) reversible, EC 2.3.1.12
   CoA + S-Acetyldihydrolipoamide <-> Acetyl-CoA + Dihydrolipoamide  (cytosol)
Subsystem: Gluconeogenesis

1. Polyphosphate kinase
   ATP + Diphosphate -> ADP + Inorganic triphosphate  (cytosol)
   Genes: ppk1 [WP_015783020_1]
2. Polyphosphate kinase
   ATP + Phosphate -> ADP + Diphosphate  (cytosol)
   Genes: ppk1 [WP_015783020_1]
Subsystem: Respiration

1. Pyridoxine oxidase, EC 1.4.3.5
   O2 + Pyridoxine -> Hydrogen peroxide + Pyridoxal  (cytosol)
   Genes: pdxH [WP_015781734_1] or COCH_RS05360 [WP_015782266_1]
Subsystem: Vitamin B6 metabolism

1. Pyridoxal oxidase, EC 1.4.3.5
   2 Hydrogen peroxide + Pyridoxamine -> 2 H2O + Ammonium + 0.5 O2 + Pyridoxal  (cytosol)
   Genes: pdxH [WP_015781734_1]
Subsystem: Pyridoxine Metabolism

1. Raffinose hydrolase, EC 3.2.1.26
   H2O + Raffinose -> D-Fructose + Melibiose  (periplasm)
Subsystem: Alternate Carbon source

1. Serine-glyoxilate aminotransferase, EC 2.6.1.45
   Glyoxylate + L-Serine <-> Glycine + Hydroxypyruvate  (cytosol)
Subsystem: Glyoxylate and dicarboxylate metabolism

1. Succinyl-coA reductase (NADPH), EC 1.2.1.76
   H+ + NADPH + Succinyl-CoA <-> CoA + NADP+ + Succinic semialdehyde  (cytosol)
Subsystem: Oxidoreduction of electron transfer metabolites

1. Succinate:fumarate antiporter
   Succinate [cytosol] + Fumarate [extracellular space] <-> Fumarate [cytosol] + Succinate [extracellular space]
   Genes: COCH_RS08095 [WP_015782693_1]
Subsystem: FUM transport

1. DTDP-4-dehydrorhamnose reductase, EC 1.1.1.133
   DTDP-L-rhamnose + NADP+ <-> DTDP-4-dehydro-6-deoxy-L-mannose + H+ + NADPH  (cytosol)
   Genes: rfbD [WP_015782373_1]
Subsystem: Lipopolysaccharide biosynthesis

1. Hydrogen peroxide reductase (thioredoxin), EC 1.11.1.16
   Hydrogen peroxide + Reduced thioredoxin -> 2 H2O + Oxidized thioredoxin  (cytosol)
   Genes: trxA [WP_002673363_1] and tpx [WP_015781671_1]
Subsystem: Cofactor and Prosthetic Group Metabolism

1. L-allo-Threonine Aldolase, EC 4.1.2.5
   L-Allo-threonine -> Acetaldehyde + Glycine  (cytosol)
   Genes: glyA [WP_015782701_1]
2. Threonine aldolase, EC 4.1.2.5
   L-Threonine -> Acetaldehyde + Glycine  (cytosol)
   Genes: COCH_RS00525 [WP_012796892_1] or glyA [WP_015782701_1]
Subsystem: Glycine, serine, alanine, and threonine metabolism

1. UDP-N-acetyl-D-glucosamine 2-epimerase (Hydrolysis), EC 5.1.3.7
   H2O + UDP-N-acetyl-D-glucosamine -> N-Acetyl-D-mannosamine + H+ + UDP  (cytosol)
   Genes: wecB [WP_015782308_1]
Subsystem: Aminosugar metabolism